Glutathione metabolism in Thioalkalivibrio versutus
Subsystem of KBase model GCF_001020955.1, a genome-scale metabolic model of Thioalkalivibrio versutus. It holds 6 reactions and 10 genes.
The model file names no subsystems; reactions are grouped by the subsystem or pathway that their identifiers have in BiGG, VMH, KEGG or MetaCyc, so a group may be only a fragment of its pathway.

1. gamma-L-Glutamyl-L-cysteine:glycine ligase (ADP-forming), EC 6.3.2.3
   ATP + Glycine + gamma-Glutamylcysteine → ADP + Phosphate + GSH + H+  (cytosol)
   Genes: TVD_RS12640

2. Glutathione:hydrogen-peroxide oxidoreductase, EC 1.11.1.9
   H2O2 + 2 GSH → 2 H2O + Oxidized glutathione  (cytosol)
   Genes: TVD_RS05595 and TVD_RS02815

3. glutathione:NADP+ oxidoreductase, EC 1.6.4.2, 1.8.1.7
   NADP + 2 GSH ⇌ NADPH + H+ + Oxidized glutathione  (cytosol)
   Genes: TVD_RS04030

4. glutathione gamma-glutamylaminopeptidase, EC 2.3.2.2, 3.4.19.13
   H2O + GSH ⇌ L-Glutamate + Cys-Gly  (cytosol)
   Genes: TVD_RS13165

5. L-Glutamate:L-cysteine gamma-ligase (ADP-forming), EC 6.3.2.2
   ATP + L-Glutamate + L-Cysteine → ADP + Phosphate + H+ + gamma-Glutamylcysteine  (cytosol)
   Genes: TVD_RS01070

6. L-cysteinylglycine dipeptidase, EC 3.4.11.1, 3.4.11.2, 3.4.11.23
   H2O + Cys-Gly ⇌ Glycine + L-Cysteine  (cytosol)
   Genes: TVD_RS07290 or TVD_RS02585 or TVD_RS02050 or TVD_RS06820